One subsystem of AGORA2 Escherichia coli E101, a genome-scale metabolic model of Escherichia coli E101, version 2.01: 12 reactions and 20 genes.

1. S-Alkyl-L-cysteine S-oxide alkyl-sulfenate-lyase
   S-Alkyl-L-cysteine S-oxide <=> 2-aminoacrylic acid + Alkyl sulfenate  (cytosol)
   Genes: ESOG_RS17470 or WP_001302355.1

2. Adenosine phosphosulfate reductase (Menaquinol), EC 1.8.4.8
   Menaquinol 8 + Phosphoadenosine phosphosulfate => 2 H+ + Menaquinone 8 + adenosine 3,5-bismonophosphate(4-) + Sulfite  (cytosol)
   Genes: 550685.3.2046_12.peg

3. sulfite reductase (NADPH2), EC 1.8.1.2
   5 H+ + 3 NADPH + Sulfite => 3 H2O + Hydrogen sulfide + 3 NADP+  (cytosol)
   Genes: 550685.3.2044_15.peg or 550685.3.2045_14.peg

4. Thiosulfate Sulfurtransferase, EC 2.8.1.1
   hydrogen cyanide + thiosulfate(2-) <=> H+ + Sulfite + thiocyanate  (cytosol)
   Genes: ESOG_RS16490
   MetaNetX MNXR68599

5. thiol-containing-reductant:hydroperoxide oxidoreductase
   2 Aryl thiol + Hydroperoxide <=> H2O + alcohol + Oxidized thiol-containing reductant (R-S-S-R)  (cytosol)
   Genes: WP_001068682.1

6. S-Methyl-3-phospho-1-thio-D-glycerate phosphohydrolase
   H2O + S-Methyl-3-phospho-1-thio-D-glycerate <=> H+ + S-Methyl-1-thio-D-glycerate + phosphate  (cytosol)
   Genes: WP_000032691.1 or ESOG_RS16290

7. Sulfoacetaldehyde acetyltransferase, EC 2.3.3.15
   phosphate + Sulfoacetaldehyde => Acetyl phosphate + H+ + Sulfite  (cytosol)
   Genes: ESOG_RS10985 or WP_001285909.1

8. Sulfate adenyltransferase, EC 2.7.7.4
   ATP + GTP + H2O + sulfate => 5-adenylyl sulfate(2-) + GDP + phosphate + Diphosphate  (cytosol)
   Genes: ESOG_RS06030 and (ESOG_RS06025 or WP_000372392.1)
   MetaNetX MNXR69878

9. Taurine dioxygenase, EC 1.14.11.17
   2-Oxoglutarate + O2 + Taurine => Aminoacetaldehyde + CO2 + H+ + Sulfite + Succinate  (cytosol)
   Genes: ESOG_RS09760
   MetaNetX MNXR69939

10. FMN-dependent monooxygenase taurine
   Reduced FMN + O2 + Taurine => Aminoacetaldehyde + FMN + H2O + H+ + Sulfite  (cytosol)
   Genes: ESOG_RS19930 or WP_000055978.1
   MetaNetX MNXR82821

11. AMP,sulfite:thioredoxin-disulfide oxidoreductase(adenosine-5-phosphosulfate-forming), EC 1.8.4.10
   H2O + Phosphoadenosine phosphosulfate + Reduced thioredoxin => AMP + 2 H+ + phosphate + Sulfite + Oxidized thioredoxin  (cytosol)
   Genes: ESOG_RS14205 and unknown gene
   MetaNetX MNXR81713

12. Thioredoxin reductase (EC 1.8.1.9)
   H+ + NADPH + Oxidized thioredoxin <=> NADP+ + Reduced thioredoxin  (cytosol)
   Genes: WP_000537418.1 or ESOG_RS20155
   MetaNetX MNXR84310

Subsystem: Sulfur metabolism